Fatty acid biosynthesis in Ligilactobacillus acidipiscis KCTC 13900
Subsystem of Lactobacillus acidipiscis KCTC 13900 (Tjmoutinho/Lactobacillus), a genome-scale metabolic model of Ligilactobacillus acidipiscis KCTC 13900. It holds 17 reactions and 4 genes.
The model file names no subsystems; reactions are grouped by the subsystem or pathway that their identifiers have in BiGG, VMH, KEGG or MetaCyc, so a group may be only a fragment of its pathway.

1. Dodecanoyl-[acyl-carrier protein]:malonyl-CoA C-acyltransferase(decarboxylating, oxoacyl- and enoyl-reducing), EC 1.3.1.9, 2.3.1.86
   NADH + 2 H+ + (2E)-Dodecenoyl-[acp] -> NAD + Dodecanoyl-ACP  (cytosol)
   Genes: 1046599_._3_._peg_._1895

2. dodecanoyl-[acyl-carrier-protein]:malonyl-[acyl-carrier-protein] C-acyltransferase (decarboxylating), EC 2.3.1.179, 2.3.1.180, 2.3.1.41
   Dodecanoyl-ACP + Malonyl-acyl-carrierprotein- -> CO2 + 3-oxotetradecanoyl-acp + ACP  (cytosol)
   Genes: (1046599_._3_._peg_._1000 or 1046599_._3_._peg_._1886) and 1046599_._3_._peg_._1889

3. Acyl-[acyl-carrier-protein]:malonyl-[acyl-carrier-protein] C-acyltransferase (decarboxylating), EC 2.3.1.179, 2.3.1.180, 2.3.1.41
   Malonyl-acyl-carrierprotein- + Acetyl-ACP <-> CO2 + Acetoacetyl-ACP + ACP  (cytosol)
   Genes: (1046599_._3_._peg_._1000 or 1046599_._3_._peg_._1886) and 1046599_._3_._peg_._1889

4. acetyl-CoA:[acyl-carrier-protein] S-acetyltransferase, EC 2.3.1.179, 2.3.1.180, 2.3.1.38
   Acetyl-CoA + ACP <-> CoA + Acetyl-ACP  (cytosol)
   Genes: (1046599_._3_._peg_._1000 or 1046599_._3_._peg_._1886) and 1046599_._3_._peg_._1889

5. fatty-acyl-ACP hydrolase, EC 3.1.2.14
   ocdca + ACP -> H2O + Octadecanoyl-ACP  (cytosol)

6. Decanoyl-[acyl-carrier protein]:malonyl-CoA C-acyltransferase(decarboxylating, oxoacyl- and enoyl-reducing), EC 1.3.1.9, 2.3.1.86
   NADH + 2 H+ + (2E)-Decenoyl-[acp] -> NAD + Decanoyl-ACP  (cytosol)
   Genes: 1046599_._3_._peg_._1895

7. Decanoyl-[acyl-carrier protein]:malonyl-[acyl-carrier-protein] C-acyltransferase (decarboxylating), EC 2.3.1.179, 2.3.1.180, 2.3.1.41
   Decanoyl-ACP + Malonyl-acyl-carrierprotein- -> CO2 + 3-oxododecanoyl-acp + ACP  (cytosol)
   Genes: (1046599_._3_._peg_._1000 or 1046599_._3_._peg_._1886) and 1046599_._3_._peg_._1889

8. Butyryl-[acyl-carrier protein]:malonyl-CoA C-acyltransferase(decarboxylating, oxoacyl- and enoyl-reducing), EC 1.3.1.9, 2.3.1.86
   NADH + 2 H+ + But-2-enoyl-[acyl-carrier protein] -> NAD + Butyryl-ACP  (cytosol)
   Genes: 1046599_._3_._peg_._1895

9. butyryl-[acyl-carrier protein]:malonyl-[acyl-carrier-protein] C-acyltransferase (decarboxylating), EC 2.3.1.179, 2.3.1.180, 2.3.1.41
   Butyryl-ACP + Malonyl-acyl-carrierprotein- -> CO2 + 3-Oxohexanoyl-[acp] + ACP  (cytosol)
   Genes: (1046599_._3_._peg_._1000 or 1046599_._3_._peg_._1886) and 1046599_._3_._peg_._1889

10. rxn07579, EC 1.3.1.-, 1.3.1.9
   NADH + H+ + (2E)-Octadecenoyl-[acp] <-> NAD + Stearoyl-[acyl-carrier protein]  (cytosol)
   Genes: 1046599_._3_._peg_._1895

11. Octanoyl-[acyl-carrier protein]:malonyl-CoA C-acyltransferase(decarboxylating, oxoacyl- and enoyl-reducing), EC 1.3.1.9, 2.3.1.86
   NADH + H+ + (2E)-Octenoyl-[acp] -> NAD + Octanoyl-ACP  (cytosol)
   Genes: 1046599_._3_._peg_._1895

12. Octanoyl-[acyl-carrier protein]:malonyl-[acyl-carrier-protein] C-acyltransferase (decarboxylating), EC 2.3.1.179, 2.3.1.180, 2.3.1.41
   Octanoyl-ACP + Malonyl-acyl-carrierprotein- -> CO2 + 3-oxodecanoyl-acp + ACP  (cytosol)
   Genes: (1046599_._3_._peg_._1000 or 1046599_._3_._peg_._1886) and 1046599_._3_._peg_._1889

13. Hexadecanoyl-[acyl-carrier protein]:malonyl-CoA C-acyltransferase(decarboxylating, oxoacyl- and enoyl-reducing), EC 1.3.1.9, 2.3.1.86
   NADH + H+ + (2E)-Hexadecenoyl-[acp] -> NAD + hexadecanoyl-acp  (cytosol)
   Genes: 1046599_._3_._peg_._1895

14. Tetradecanoyl-[acyl-carrier protein]:malonyl-CoA C-acyltransferase(decarboxylating, oxoacyl- and enoyl-reducing), EC 1.3.1.9, 2.3.1.86
   NADH + 2 H+ + (2E)-Tetradecenoyl-[acp] -> NAD + Myristoyl-ACP  (cytosol)
   Genes: 1046599_._3_._peg_._1895

15. Tetradecanoyl-[acyl-carrier protein]:malonyl-[acyl-carrier-protein] C-acyltransferase (decarboxylating), EC 2.3.1.179, 2.3.1.180, 2.3.1.41
   Myristoyl-ACP + Malonyl-acyl-carrierprotein- -> CO2 + 3-oxohexadecanoyl-acp + ACP  (cytosol)
   Genes: (1046599_._3_._peg_._1000 or 1046599_._3_._peg_._1886) and 1046599_._3_._peg_._1889

16. Hexanoyl-[acyl-carrier protein]:malonyl-CoA C-acyltransferase(decarboxylating, oxoacyl- and enoyl-reducing), EC 1.3.1.9, 2.3.1.86
   NADH + H+ + (2E)-Hexenoyl-[acp] -> NAD + Hexanoyl-ACP  (cytosol)
   Genes: 1046599_._3_._peg_._1895

17. hexanoyl-[acyl-carrier protein]:malonyl-[acyl-carrier-protein] C-acyltransferase (decarboxylating), EC 2.3.1.179, 2.3.1.180, 2.3.1.41
   H+ + Hexanoyl-ACP + Malonyl-acyl-carrierprotein- -> CO2 + 3-oxooctanoyl-acp + ACP  (cytosol)
   Genes: (1046599_._3_._peg_._1000 or 1046599_._3_._peg_._1886) and 1046599_._3_._peg_._1889